A KEGG organism pathway
Organism: Corynebacterium freiburgense (Prokaryotes > Bacteria > Actinomycetota > Corynebacterium) (part 6 of 6)
Derived from the reference map by orthology, which does not show that the pathway is active here.

Other genes on the map:
- aftA (CFREI_00360): Arabinofuranosyltransferase AftA [K13686; EC 2.4.2.46]
- desA3 (CFREI_03100): Stearoyl-CoA 9-desaturase [K22769; EC 1.14.19.-]
- CFREI_03095: Stearoyl-CoA 9-desaturase electron transfer partner [K22770]
- ctaF (CFREI_09565): Cytochrome c oxidase polypeptide 4 [K27109; EC 7.1.1.9]
- lytR (CFREI_02980): Transcriptional regulator LytR [K27775]

The pathway described above: Metabolic pathways - Corynebacterium freiburgense
KEGG pathway cfg01100

Modules complete in this genome:
- Valine/isoleucine biosynthesis, pyruvate => valine / 2-oxobutanoate => isoleucine (M00019)
- Serine biosynthesis, glycerate-3P => serine (M00020)
- Cysteine biosynthesis, serine => cysteine (M00021)
- Shikimate pathway, phosphoenolpyruvate + erythrose-4P => chorismate (M00022)
- Tryptophan biosynthesis, chorismate => tryptophan (M00023)
- Tetrahydrofolate biosynthesis, GTP => THF (M00126)
- C10-C20 isoprenoid biosynthesis, bacteria (M00364)
- C10-C20 isoprenoid biosynthesis, archaea (M00365)
- Ornithine biosynthesis, glutamate => ornithine (M00028)
- De novo purine biosynthesis, PRPP + glutamine => IMP (M00048)
- Adenine ribonucleotide biosynthesis, IMP => ADP,ATP (M00049)
- Guanine ribonucleotide biosynthesis, IMP => GDP,GTP (M00050)
- Deoxyribonucleotide biosynthesis, ADP/GDP/CDP/UDP => dATP/dGTP/dCTP/dUTP (M00053)
- beta-Oxidation, acyl-CoA synthesis (M00086)
- Citrate cycle, first carbon oxidation, oxaloacetate => 2-oxoglutarate (M00010)
- Citrate cycle, second carbon oxidation, 2-oxoglutarate => oxaloacetate (M00011)
- Glycolysis, core module involving three-carbon compounds (M00002)
- Gluconeogenesis, oxaloacetate => fructose-6P (M00003)
- Pentose phosphate pathway (Pentose phosphate cycle) (M00004)
- PRPP biosynthesis, ribose-5P => PRPP (M00005)
- Pentose phosphate pathway, oxidative phase, glucose-6P => ribulose-5P (M00006)
- Glycolysis (Embden-Meyerhof pathway), glucose => pyruvate (M00001)
- Pentose phosphate pathway, non-oxidative phase, fructose-6P => ribose-5P (M00007)
- Citrate cycle (TCA cycle, Krebs cycle) (M00009)
- Proline biosynthesis, glutamate => proline (M00015)
- Lysine biosynthesis, succinyl-DAP pathway, aspartate => lysine (M00016)
- Methionine biosynthesis, aspartate => homoserine => methionine (M00017)
- Threonine biosynthesis, aspartate => homoserine => threonine (M00018)
- Coenzyme A biosynthesis, pantothenate => CoA (M00120)
- Cobalamin biosynthesis, cobyrinate a,c-diamide => cobalamin (M00122)
- C5 isoprenoid biosynthesis, non-mevalonate pathway (M00096)
- Propanoyl-CoA metabolism, propanoyl-CoA => succinyl-CoA (M00741)
- Cytochrome bc1 complex respiratory unit (M00151)
- Cytochrome c oxidase, prokaryotes (M00155)
- UDP-Glc biosynthesis, Glc => UDP-Glc (M00549)
- Galactose degradation, Leloir pathway, galactose => alpha-D-glucose-1P (M00632)
- UDP-Gal biosynthesis, Gal => UDP-Gal (M00554)
- Isoleucine biosynthesis, threonine => 2-oxobutanoate => isoleucine (M00570)
- F-type ATPase, prokaryotes and chloroplasts (M00157)
- Phosphate acetyltransferase-acetate kinase pathway, acetyl-CoA => acetate (M00579)
- Leucine biosynthesis, 2-oxoisovalerate => 2-oxoisocaproate (M00432)
- Fatty acid biosynthesis, elongation (M00083)
- CAM (Crassulacean acid metabolism), dark (M00168)
- Pyruvate oxidation, pyruvate => acetyl-CoA (M00307)
- Arginine biosynthesis, ornithine => arginine (M00844)
- dTDP-L-Rha biosynthesis, Glc-1P => dTDP-L-Rha (M00793)
- Lipoic acid biosynthesis, plants and bacteria, octanoyl-ACP => dihydrolipoyl-E2/H (M00881)
- Pyrimidine deoxyribonucleotide biosynthesis, UDP => dTTP (M00938)
- Proline degradation, proline => glutamate (M00970)
- Heme biosynthesis, bacteria, glutamyl-tRNA => coproporphyrin III => heme (M00926)
- UDP-GlcNAc biosynthesis, prokaryotes, Fru-6P => UDP-GlcNAc (M00909)
- Pyridoxal phosphate biosynthesis, R5P + glyceraldehyde-3P + glutamine => pyridoxal-P (M00916)
- UDP-MurNAc biosynthesis, Fru-6P => UDP-MurNAc (M00995)
- Galactofuranan biosynthesis, decaprenyl phosphate + UDP-GlcNAc (+ dTDP-Rha/UDP-Galf) => GL-5 (M00888)
- Mycolic acid biosynthesis, meromycolic acid + alpha-carboxyacyl-CoA + trehalose => TMM => TDM/mAGP/GMM (M00887)
- UDP-Galf biosynthesis, UDP-Glc => UDP-Galf (M01004)
- GDP-Man biosynthesis, Fru-6P => GDP-Man (M01000)
